Organism: Escherichia coli
Category: Metabolite Pathway / Metabolic

Summary:
Phospholipids are membrane components in E. coli. The major phospholipids of E. coli are phosphatidylethanolamine, phosphatidylglycerol, and cardiolipin. All phospholipids contain sn-glycerol-3-phosphate esterified with fatty acids at the sn-1 and sn-2 positions. The reaction starts from a glycerone phosphate (dihydroxyacetone phosphate) produced in glycolysis. The glycerone phosphate is transformed into an sn-glycerol 3-phosphate (glycerol 3 phosphate) by NADPH-driven glycerol-3-phosphate dehydrogenase. sn-Glycerol 3-phosphate is transformed to a 1-acyl-sn-glycerol 3-phosphate (lysophosphatidic acid). This can be achieved by an sn-glycerol-3-phosphate acyltransferase that interacts either with a long-chain acyl-CoA or with an acyl-[acp]. The 1-acyl-sn-glycerol 3-phosphate is transformed into a 1,2-diacyl-sn-glycerol 3-phosphate (phosphatidic acid) through a 1-acylglycerol-3-phosphate O-acyltransferase. This compound is then converted into a CPD-diacylglycerol through a CTP phosphatidate cytididyltransferase. CPD-diacylglycerol can be transformed either into an L-1-phosphatidylserine or an L-1-phosphatidylglycerol-phosphate through a phosphatidylserine synthase or a phosphatidylglycerophosphate synthase, respectively. The L-1-phosphatidylserine transforms into L-1-phosphatidylethanolamine through a phosphatidylserine decarboxylase. On the other hand, L-1-phosphatidylglycerol-phosphate gets transformed into an L-1-phosphatidyl-glycerol through a phosphatidylglycerophosphatase. These 2 products combine to produce a cardiolipin and an ethanolamine. The L-1 phosphatidyl-glycerol can also interact with cardiolipin synthase resulting in a glycerol and a cardiolipin.

Steps:
1. Dihydroxyacetone phosphate + Hydrogen Ion + NADPH => NADP + Glycerol 3-phosphate; catalyst: glycerol-3-phosphate dehydrogenase (aerobic) (gpsA); EC 1.1.1.94
2. Acyl carrier protein (acpP) + Glycerol 3-phosphate => Acyl carrier protein (acpP) + LPA(18:1(9Z)/0:0); catalyst: Glycerol-3-phosphate acyltransferase (plsB)
3. LPA(18:1(9Z)/0:0) + Stearoyl-CoA => Coenzyme A + DG(19:1(9Z)/18:1(9Z)/0:0); catalyst: 1-acyl-sn-glycerol-3-phosphate acyltransferase (plsC)
4. Acyl carrier protein (acpP) + LPA(18:1(9Z)/0:0) => Acyl carrier protein (acpP) + DG(19:1(9Z)/18:1(9Z)/0:0); catalyst: 1-acyl-sn-glycerol-3-phosphate acyltransferase (plsC)
5. Octadecenoyl-CoA (N-C18:1CoA) + Glycerol 3-phosphate => Coenzyme A + LPA(18:1(9Z)/0:0); catalyst: Glycerol-3-phosphate acyltransferase (plsB)
6. CDP-DG(19:1(9Z)/18:1(9Z)) + Glycerol 3-phosphate => Cytidine monophosphate + Hydrogen Ion + PGP(18:1(9Z)/18:1(9Z)); catalyst: CDP-diacylglycerol--glycerol-3-phosphate 3-phosphatidyltransferase (pgsA)
7. Cytidine triphosphate + Hydrogen Ion + DG(16:0/19:0cycv8c/0:0) => CDP-DG(16:0/19:0cycv8c) + Pyrophosphate; catalyst: Phosphatidate cytidylyltransferase (cdsA)
8. CDP-DG(19:1(9Z)/18:1(9Z)) + L-Serine => Cytidine monophosphate + Hydrogen Ion + PS(19:iso/18:1(9Z)); catalyst: CDP-diacylglycerol--serine O-phosphatidyltransferase (pssA)
9. Water + PGP(16:0/16:0) => PG(16:0/16:0) + Phosphate; catalyst: phosphatidylglycerophosphatase (pgpB, pgpA)
10. Hydrogen Ion + PS(16:0/19:iso) => PE(16:0/19:0cycw8c) + Carbon dioxide; catalyst: Phosphatidylserine decarboxylase proenzyme (psd)
11. PG(16:0/16:0) + PE(16:0/19:0cycw8c) => Ethanolamine + CL(16:0/16:0/16:0/19:0cycv8c); catalyst: cardiolipin synthase c (clsC)

Linked pathways:
glycolysis and pyruvate dehydrogenase (SMP00807)

Proteins:
1-acyl-sn-glycerol-3-phosphate acyltransferase (plsC, P26647); Glycerol-3-phosphate dehydrogenase [NAD(P)+] (gpsA, P0A6S7); Phosphatidylglycerophosphatase A (pgpA, P18200); CDP-diacylglycerol--serine O-phosphatidyltransferase (pssA, P23830); Acyl carrier protein (acpP, P0A6A8); Glycerol-3-phosphate acyltransferase (plsB, P0A7A7); CDP-diacylglycerol--glycerol-3-phosphate 3-phosphatidyltransferase (pgsA, P0ABF8); cardiolipin synthase c (clsC, P75919); Phosphatidate cytidylyltransferase (cdsA, P0ABG1); Phosphatidylserine decarboxylase proenzyme (psd, P0A8K1); Phosphatidylglycerophosphatase B (pgpB, P0A924)

Metabolites:
CDP-DG(16:0/19:0cycv8c); CDP-DG(19:1(9Z)/18:1(9Z)); CL(16:0/16:0/16:0/19:0cycv8c); Carbon dioxide; Coenzyme A; Cytidine monophosphate; Cytidine triphosphate; DG(16:0/19:0cycv8c/0:0); DG(19:1(9Z)/18:1(9Z)/0:0); Dihydroxyacetone phosphate; Ethanolamine; Glycerol 3-phosphate; Hydrogen Ion; L-Serine; LPA(18:1(9Z)/0:0); NADP; NADPH; Octadecenoyl-CoA (N-C18:1CoA); PE(16:0/19:0cycw8c); PG(16:0/16:0); PGP(16:0/16:0); PGP(18:1(9Z)/18:1(9Z)); PS(16:0/19:iso); PS(19:iso/18:1(9Z)); Phosphate; Pyrophosphate; Stearoyl-CoA; Water

References:
PMID 26443744, PMID 8041620, PMID 9278503, PMID 16738553, PMID 10074094, PMID 6251087, PMID 6997313, PMID 1557036, PMID 2995358, PMID 2002065, PMID 9205837, PMID 3042771, PMID 7610040, PMID 3003065, PMID 8195097, PMID 9097040, PMID 2846511, PMID 8940025

Pathway: Phospholipid Biosynthesis CL(16:0/16:0/16:0/19:0cycw7) (SMP0001275, PW001259)